Gut microbiome atlas model msp_0025: Tryptophan metabolism
Organism: Akkermansia muciniphila (metagenomic species pangenome msp_0025)
8 reactions.
The model file names no subsystems; reactions are grouped by the subsystem or pathway that their identifiers have in BiGG, VMH, KEGG or MetaCyc, so a group may be only a fragment of its pathway.

1. L-Tryotophan indole-lyase (deaminating), EC 4.1.99.1
   H2O + L-Tryptophan → NH3 + Pyruvate + indol  (cytosol)

2. N-Formylanthranilate amidohydrolase, EC 3.5.1.9
   H2O + Formylanthranilate ⇌ Formate + H+ + Anthranilate  (cytosol)

3. N-Formyl-L-kynurenine amidohydrolase, EC 3.5.1.9
   H2O + N-Formylkynurenine ⇌ Formate + H+ + L-Kynurenine  (cytosol)

4. Aryl-formylamine amidohydrolase, EC 3.5.1.9
   H2O + 5-Hydroxy-N-formylkynurenine ⇌ Formate + H+ + 5-Hydroxykynurenine  (cytosol)

5. 2-Oxoadipate:lipoamde 2-oxidoreductase(decarboxylating and, EC 1.2.4.2, 1.8.1.4, 2.3.1.61
   NAD + CoA + 2-Oxoadipate → NADH + CO2 + Glutaryl-CoA  (cytosol)

6. Indole-3-acetamide amidohydrolase, EC 3.5.1.4
   H2O + Indole-3-acetamide → NH3 + Indoleacetate  (cytosol)

7. 2-Amino-3-carboxymuconate semialdehyde carboxy-lyase, EC 4.1.1.45
   2 H+ + 2-Amino-3-carboxymuconate semialdehyde ⇌ CO2 + 2-Aminomuconate semialdehyde  (cytosol)

8. Hydorogen-peroxide:hydrogen-peroxide oxidoreductase, EC 1.11.1.6
   4 O2 + 2 3-Hydroxyanthranilate → 2 H2O2 + 2 O2- + Cinnavalininate  (cytosol)